Glyoxylate and dicarboxylate metabolism in Pseudomonas fluorescens
Subsystem of Pseudomonas_fluorescens_SBW25_SEED_model (auz107/DS_Lab), a genome-scale metabolic model of Pseudomonas fluorescens. It holds 17 reactions and 24 genes.
The model file names no subsystems; reactions are grouped by the subsystem or pathway that their identifiers have in BiGG, VMH, KEGG or MetaCyc, so a group may be only a fragment of its pathway.

reaction | equation | compartment | EC | gene rule | PMID
L-Glutamate:ferredoxin oxidoreductase (transaminating) | 2 L-Glutamate + 2 Oxidizedferredoxin ⇌ L-Glutamine + 2-Oxoglutarate + 2 H+ + 2 Reducedferredoxin | cytosol_0 | 1.4.7.1 | kb|g.392.peg.74 | -
Glycerate NAD oxidoreductase | NAD + Glycerate ⇌ NADH + H+ + Tartronate semialdehyde | cytosol_0 | 1.1.1.60 | kb|g.392.peg.1652 | -
Glycerate NADP oxidoreductase | NADP + Glycerate ⇌ NADPH + H+ + Tartronate semialdehyde | cytosol_0 | 1.1.1.60 | kb|g.392.peg.1652 | -
Hydroxypyruvate ketol-isomerase | Hydroxypyruvate ⇌ Tartronate semialdehyde | cytosol_0 | 5.3.1.22 | kb|g.392.peg.1720 or kb|g.392.peg.1751 or kb|g.392.peg.1044 | -
4-Hydroxy-2-oxoglutarate glyoxylate-lyase | 4-Hydroxy-2-oxoglutarate ⇌ Pyruvate + Glyoxalate | cytosol_0 | 4.1.1.3 | kb|g.392.peg.4360 and kb|g.392.peg.4360 | -
Glycolate:NAD+ oxidoreductase | NAD + Glycolate ⇌ NADH + H+ + Glyoxalate | cytosol_0 | 1.1.1.29 | kb|g.392.peg.343 and kb|g.392.peg.343 | -
Glycolate:NADP+ oxidoreductase | NADP + Glycolate ⇌ NADPH + H+ + Glyoxalate | cytosol_0 | 1.1.1.79 | kb|g.392.peg.343 and kb|g.392.peg.343 | -
Glyoxylate carboxy-lyase (dimerizing) | H+ + 2 Glyoxalate → Tartronate semialdehyde + CO2 | cytosol_0 | 4.1.1.47 | kb|g.392.peg.1336 | -
Isocitrate glyoxylate-lyase | Isocitrate ⇌ Succinate + Glyoxalate | cytosol_0 | 4.1.3.1 | kb|g.392.peg.3790 | -
hydrogen-peroxide:hydrogen-peroxide oxidoreductase | 2 H2O2 → 2 H2O + O2 | cytosol_0 | 1.11.1.6 | kb|g.392.peg.5749 or kb|g.392.peg.1587 or kb|g.392.peg.4047 or kb|g.392.peg.2304 or kb|g.392.peg.3460 | -
tartrate dehydrogenase | NAD + Tartrate ⇌ Oxaloglycolate + NADH + H+ | cytosol_0 | 1.1.1.93 | kb|g.392.peg.3803 and kb|g.392.peg.3803 | -
meso-Tartaric acid:NAD+ oxidoreductase | NAD + meso-Tartrate ⇌ Oxaloglycolate + NADH + H+ | cytosol_0 | 1.1.1.93 | kb|g.392.peg.3803 and kb|g.392.peg.3803 | -
2-Phosphoglycolate phosphohydrolase | 2-Phosphoglycolate + H2O → H+ + Glycolate + Phosphate | cytosol_0 | 3.1.3.18 | kb|g.392.peg.5056 or kb|g.392.peg.3922 | -
(3R)-3-Hydroxybutanoyl-CoA hydro-lyase | (R)-3-Hydroxybutanoyl-CoA ⇌ H2O + Crotonyl-CoA | cytosol_0 | 4.2.1.55 | kb|g.392.peg.5481 | -
10-Formyltetrahydrofolate amidohydrolase | H2O + 10-Formyltetrahydrofolate → Formate + H+ + Tetrahydrofolate | cytosol_0 | 3.5.1.10 | kb|g.392.peg.1551 or kb|g.392.peg.5301 or kb|g.392.peg.4498 or kb|g.392.peg.1490 | -
Formate:NAD+ oxidoreductase | NAD + Formate → NADH + CO2 | cytosol_0 | 1.2.1.2 | kb|g.392.peg.4827 or kb|g.392.peg.4710 | -
glycolaldehyde:NAD+ oxidoreductase | H2O + NAD + Glycolaldehyde → 2 H+ + NADH + Glycolate | cytosol_0 | 1.2.1.21 | unknown gene | -

Genes: kb|g.392.peg.343, kb|g.392.peg.1336, kb|g.392.peg.74, kb|g.392.peg.4827, kb|g.392.peg.4710, kb|g.392.peg.1652, kb|g.392.peg.4360, kb|g.392.peg.5749, kb|g.392.peg.1587, kb|g.392.peg.4047, kb|g.392.peg.2304, kb|g.392.peg.3460, kb|g.392.peg.3803, kb|g.392.peg.5056, kb|g.392.peg.3922, kb|g.392.peg.5481, kb|g.392.peg.1551, kb|g.392.peg.5301, kb|g.392.peg.4498, kb|g.392.peg.1490, kb|g.392.peg.1720, kb|g.392.peg.1751, kb|g.392.peg.1044, kb|g.392.peg.3790